Fructose and mannose metabolism in Moraxella catarrhalis RH4
Subsystem of AGORA2 Moraxella catarrhalis RH4, a genome-scale metabolic model of Moraxella catarrhalis RH4, version 2.01. It holds 3 reactions and 3 genes.
Reactions are grouped by the subsystem they have in other AGORA2 strains.

reaction | equation | compartment | EC | gene rule | PMID
D-Fructose 1-Phosphate D-Glyceraldehyde-3-Phosphate-Lyase | D-Fructose 1-phosphate ⇌ Dihydroxyacetone phosphate + D-Glyceraldehyde | cytoplasm | 4.1.2.13 | g.3162.peg.100 | -
Phosphomannomutase | D-Mannose 1-phosphate ⇌ D-Mannose 6-phosphate | cytoplasm | 5.4.2.8 | g.3162.peg.821 | -
xylose isomerase | D-glucose ⇌ D-Fructose | cytoplasm | 5.3.1.5 | g.3162.peg.796 | -

Genes: g.3162.peg.100, g.3162.peg.821, g.3162.peg.796